Nitrogen cycle - Pseudoxanthomonas daejeonensis
KEGG pathway pdd01310
Organism: Pseudoxanthomonas daejeonensis (Prokaryotes > Bacteria > other Gammaproteobacteria > Pseudoxanthomonas)
Genes are placed on KEGG's reference pathway by orthology. The organism may not use every step.
Only part of this genome's gene assignments is listed here.
Class: Pathway map

This map is essentially the same as map00910 Nitrogen metabolism, but an emphasis here is how chemical compounds are transformed as a biogeochemical cycle and how different microorganisms are involved in specific transformation processes represented by KEGG module M numbers. They include: nitrogen fixation of converting atmospheric nitrogen to ammonia by diazotrophs, such as Rhizobium and Klebsiella, nitrification or oxidation of ammonia to nitrite and nitrate by denitrifying bacteria, such as Nitrosospira, denitrification or reduction of nitrate ultimately to molecular nitrogen by denitrifying bacteria, such as Pseudomonas, dissimilatory nitrate reduction from nitrate to ammonia by many bacteria including Enterobacteria, and annamox or anaerobic ammonium oxidation for conversion of nitrite and ammonium ion directly to molecular nitrogen by certain Planctomycetota. In the nitrogen cycle, eukaryotes are involved only in the energy-consuming assimilatory nitrate reduction. More details of organism groups responsible for each transformation step can be viewed from Taxonomy mapping.

## Assimilatory nitrate reduction, nitrate => ammonia (module M00531, complete in this genome)
1) Nitrate => Nitrite. Nitrite + Acceptor + H2O <=> Nitrate + Reduced acceptor (R00798, EC 1.7.99.-). Catalysed by nitrate reductase (cytochrome): napA (MNQ95_04240); nitrate reductase (cytochrome), electron transfer subunit: MNQ95_04235.
2) Nitrite => Ammonia. Ammonia + 3 NAD+ + 2 H2O <=> Nitrite + 3 NADH + 3 H+ (R00787, EC 1.7.1.4). Catalysed by nitrite reductase [NAD(P)H] small subunit: nirD (MNQ95_04270); nitrite reductase [NAD(P)H] large subunit: nirB (MNQ95_04275). Alternatively: Ammonia + 3 NADP+ + 2 H2O <=> Nitrite + 3 NADPH + 3 H+ (R00789, EC 1.7.1.4). Catalysed by nitrite reductase [NAD(P)H] small subunit: nirD; nitrite reductase [NAD(P)H] large subunit: nirB.

## Denitrification, nitrate => nitrogen (module M00529, partly present)
1) Nitrate => Nitrite. Reaction R00798 (napA, MNQ95_04235), as in step 1 of module M00531.
* Alternative to step 1: Nitrate => Nitrite. 2 Ferrocytochrome + Nitrate <=> 2 Ferricytochrome + Nitrite + H2O (R03071, EC 1.9.6.1). Catalysed by nitrate reductase (cytochrome): napA.
2) Nitrite => Nitric oxide. Nitric oxide + H2O + Ferricytochrome c <=> Nitrite + Ferrocytochrome c + H+ (R00783, EC 1.7.2.1). Catalysed by nitrite reductase (NO-forming): nirK (MNQ95_04445). Alternatively: Nitric oxide + H2O + Oxidized azurin <=> Nitrite + Reduced azurin + H+ (R00785, EC 1.7.2.1). Catalysed by nitrite reductase (NO-forming): nirK.
3) Nitric oxide => Nitrous oxide. 2 Nitric oxide + 2 Ferrocytochrome c + 2 H+ <=> Nitrous oxide + 2 Ferricytochrome c + H2O (R00294, EC 1.7.2.5). Catalysed by nitric oxide reductase subunit B: MNQ95_04315.
4) Nitrous oxide => Nitrogen. Reaction R02804.

## Modules complete in this genome
* Assimilatory nitrate reduction, nitrate => ammonia (M00531)
